Novobiocin biosynthesis in Candidatus Carsonella ruddii CS isolate Thao2000
Subsystem of Path2Models BMID000000142696, a genome-scale metabolic model of Candidatus Carsonella ruddii CS isolate Thao2000. It holds 1 reaction and 1 gene.
The model assigns no subsystems; reactions are grouped by the KEGG pathway of their KEGG reaction, so a group may be only a fragment of its pathway. Arrows are two-way because the pipeline did not curate directions.

1. L-tyrosine:2-oxoglutarate aminotransferase, EC 2.6.1.1, 2.6.1.5, 2.6.1.57, 2.6.1.9
   2-oxoglutarate + L-tyrosine zwitterion <=> 3-(4-hydroxyphenyl)pyruvate + L-glutamate  (intracellular)
   Genes: A33Y_076